Anaplerotic reactions in Saccharomyces cerevisiae
Subsystem of Lahtvee2016 - Automatically generated model for S. cerevisiae - etoh20_1 (BioModels MODEL1511100000), a genome-scale metabolic model of Saccharomyces cerevisiae. It holds 6 reactions.

reaction | equation | compartment | EC | gene rule | PMID
r0017: Fructose-1,6-bisphosphatase | beta-D-fructofuranose 1,6-bisphosphate + H2O => beta-D-fructofuranose 6-phosphate + phosphate | cytosol | 3.1.3.11 | - | -
ICL1_OLD: Isocitrate lyase | isocitrate => glyoxylate + succinate | cytosol | 4.1.3.1 | - | -
DAL7_1_OLD: Malate synthase 2, glyoxysomal | acetyl-CoA + glyoxylate + H2O => CoA + malate | cytosol | 2.3.3.9 | - | -
r0067: Pyruvate carboxylase 1 | ATP + pyruvate + CO2 + H2O => ADP + oxaloacetate + phosphate | cytosol | 6.4.1.1 | - | -
r0018: Phosphoenolpyruvate carboxykinase [ATP] | ATP + oxaloacetate => ADP + phosphoenolpyruvate + CO2 | cytosol | 4.1.1.49 | - | -
MAE1_OLD: NAD-dependent malic enzyme, mitochondrial | NADP(+) + malate => NADPH + pyruvate + CO2 | mitochondria | 1.1.1.38 | - | -